# Cardiolipin Biosynthesis CL(8:0/i-17:0/21:0/21:0) (SMP0451009)

Organism: Homo sapiens
Category: Metabolite Pathway / Metabolic

## Reactions among these elements
1. Dihydroxyacetone phosphate + NADH => Glycerol 3-phosphate + NAD; catalysed by Glycerol-3-phosphate dehydrogenase [NAD(+)], cytoplasmic (GPD1)
2. Octanoyl-CoA + Glycerol 3-phosphate => Coenzyme A + LysoPA(8:0/0:0); catalysed by Glycerol-3-phosphate acyltransferase (GPAM)
3. LysoPA(8:0/0:0) + Isoheptadecanoyl-CoA => Coenzyme A + PA(8:0/i-17:0); catalysed by 1-Acyl-sn-glycerol-3-phosphate acyltransferase epsilon

## Proteins
Glycerol-3-phosphate dehydrogenase [NAD(+)], cytoplasmic (GPD1, P21695); 1-Acyl-sn-glycerol-3-phosphate acyltransferase epsilon (AGPAT5, Q9NUQ2); Phosphatidate cytidylyltransferase 2 (CDS2, O95674); CDP-diacylglycerol--glycerol-3-phosphate 3-phosphatidyltransferase, mitochondrial (PGS1, Q32NB8); Phosphatidylglycerophosphatase and protein-tyrosine phosphatase 1 (PTPMT1, Q8WUK0); Cardiolipin synthase (CRLS1, Q9UJA2); Glycerol-3-phosphate acyltransferase

## Genes in the diagram
GPAM

## Metabolites
Coenzyme A; Cytidine monophosphate; Cytidine triphosphate; Dihydroxyacetone phosphate; Glycerol 3-phosphate; Hydrogen Ion; Isoheptadecanoyl-CoA; LysoPA(8:0/0:0); NAD; NADH; Octanoyl-CoA; PA(8:0/i-17:0); PG(16:0/16:0); Phosphate; Pyrophosphate; Water

## Description
Cardiolipin (CL) is an important component of the inner mitochondrial membrane where it constitutes about 20% of the total lipid composition. It is essential for the optimal function of numerous enzymes that are involved in mitochondrial energy metabolism (Wikipedia). Cardiolipin biosynthesis occurs mainly in the mitochondria, but there also exists an alternative synthesis route for CDP-diacylglycerol that takes place in the endoplasmic reticulum. This second route may supplement this pathway. All membrane-localized enzymes are coloured dark green in the image. First, dihydroxyacetone phosphate (or glycerone phosphate) from glycolysis is used by the cytosolic enzyme glycerol-3-phosphate dehydrogenase [NAD(+)] to synthesize sn-glycerol 3-phosphate. Second, the mitochondrial outer membrane enzyme glycerol-3-phosphate acyltransferase esterifies an acyl-group to the sn-1 position of sn-glycerol 3-phosphate to form 1-acyl-sn-glycerol 3-phosphate (lysophosphatidic acid or LPA). Third, the enzyme 1-acyl-sn-glycerol-3-phosphate acyltransferase converts LPA into phosphatidic acid (PA or 1,2-diacyl-sn-glycerol 3-phosphate) by esterifying an acyl-group to the sn-2 position of the glycerol backbone. PA is then transferred to the inner mitochondrial membrane to continue cardiolipin synthesis. Fourth, magnesium-dependent phosphatidate cytidylyltransferase catalyzes the conversion of PA into CDP-diacylglycerol. Fifth, CDP-diacylglycerol--glycerol-3-phosphate 3-phosphatidyltransferase synthesizes phosphatidylglycerophosphate (PGP). Sixth, phosphatidylglycerophosphatase and protein-tyrosine phosphatase dephosphorylates PGP to form phosphatidylglycerol (PG). Last, cardiolipin synthase catalyzes the synthesis of cardiolipin by transferring a phosphatidyl group from a second CDP-diacylglycerol to PG. It requires a divalent metal cation cofactor.

## References
PMID 16678169, PMID 21173190, PMID 22409430, PMID 16460752, PMID 24549054, PMID 7772607, PMID 14702039, PMID 17974005